Phenylalanine metabolism in Klebsiella pneumoniae ATCC 25955
Subsystem of AGORA2 Klebsiella pneumoniae ATCC 25955, a genome-scale metabolic model of Klebsiella pneumoniae ATCC 25955, version 2.01. It holds 27 reactions and 51 genes.
Reactions are grouped by the subsystem they have in other AGORA2 strains.

- 3-hydroxycinnamic acid + proton + Nicotinamide adenine dinucleotide - reduced + O2 -> 2,3-dihydroxicinnamic acid + Water + Nicotinamide adenine dinucleotide in the cytoplasm. 3-hydroxycinnamate hydroxylase (EC 1.14.13.-), encoded by K685_RS0124735.
- 2,3-dihydroxicinnamic acid + O2 -> proton + 2-hydroxy-6-ketononatrienedioate in the cytoplasm. 2,3-dihydroxycinnamate 1,2-dioxygenase (EC 1.13.11.16), encoded by K685_RS0124740.
- Water + 2-hydroxy-6-ketononatrienedioate -> Fumarate + proton + 2-Oxopent-4-enoate in the cytoplasm. 2-hydroxy-6-ketononotrienedioate hydrolase (EC 3.7.1.14), encoded by K685_RS0124745 or K685_RS0123810.
- Water + 2-Oxopent-4-enoate -> 4-Hydroxy-2-oxopentanoate in the cytoplasm. 2-oxopent-4-enoate hydratase (EC 4.2.1.80), encoded by K685_RS0124750 or WP_002908598.1.
- 4-Hydroxy-2-oxopentanoate -> Acetaldehyde + Pyruvate in the cytoplasm. 4-hydroxy-2-oxopentanoate aldolase (EC 4.1.3.39), encoded by WP_023316981.1 or K685_RS0124760 or WP_023316981.1 or K685_RS0124760.
- 3-(3-hydroxy-phenyl)propionate + proton + Nicotinamide adenine dinucleotide - reduced + O2 -> 3-(2,3-Dihydroxyphenyl)propanoate + Water + Nicotinamide adenine dinucleotide in the cytoplasm. 3-(3-hydroxy-phenyl)propionate hydroxylase (EC 1.14.13.-), encoded by K685_RS0124735.
- 3-(2,3-Dihydroxyphenyl)propanoate + O2 -> proton + 2-Hydroxy-6-oxonona-2,4-diene-1,9-dioate in the cytoplasm. 2,3-dihydroxypheylpropionate 1,2-dioxygenase (EC 1.13.11.16), encoded by K685_RS0124740.
- Water + 2-Hydroxy-6-oxonona-2,4-diene-1,9-dioate -> proton + 2-Oxopent-4-enoate + Succinate in the cytoplasm. 2-hydroxy-6-ketonona-2,4-dienedioic acid hydrolase (EC 3.7.1.-), encoded by K685_RS0124745 or K685_RS0123810.
- D-Erythrose 4-phosphate + Water + Phosphoenolpyruvate -> 2-Dehydro-3-deoxy-D-arabino-heptonate 7-phosphate + hydrogenphosphate in the cytoplasm. 3-deoxy-D-arabino-heptulosonate 7-phosphate synthetase (EC 4.1.2.15), encoded by unknown gene and (K685_RS0118800 or K685_RS0110225 or K685_RS0124505) and unknown gene.
- 2-Dehydro-3-deoxy-D-arabino-heptonate 7-phosphate -> 3-Dehydroquinate + hydrogenphosphate in the cytoplasm. 3-dehydroquinate synthase (EC 4.2.3.4), encoded by K685_RS0108325 or WP_004150047.1.
- 3-Dehydroquinate -> 3-Dehydroshikimate + Water in the cytoplasm. 3-dehydroquinate dehydratase, irreversible (EC 4.2.1.10), encoded by K685_RS0105940 or K685_RS0104580 or K685_RS0125475 or WP_000082700.1 or WP_019725248.1.
- 3-Dehydroshikimate + proton + Nicotinamide adenine dinucleotide phosphate - reduced <-> Nicotinamide adenine dinucleotide phosphate + Shikimate in the cytoplasm. shikimate dehydrogenase (EC 1.1.1.25), encoded by K685_RS0109300 or K685_RS0124705 or K685_RS0120985 or K685_RS0105930 or WP_002884583.1 or WP_004178747.1 or K685_RS0110390 or WP_002919126.1 or WP_023328535.1 or WP_002888460.1.
- ATP + Shikimate -> ADP + proton + Shikimate 5-phosphate in the cytoplasm. shikimate kinase (EC 2.7.1.71), encoded by K685_RS0108320 or WP_002890276.1 or K685_RS0121270 or WP_002920267.1.
- Phosphoenolpyruvate + Shikimate 5-phosphate <-> 5-O-(1-Carboxyvinyl)-3-phosphoshikimate + hydrogenphosphate in the cytoplasm. 3-phosphoshikimate 1-carboxyvinyltransferase (EC 2.5.1.19), encoded by K685_RS0113480.
- 5-O-(1-Carboxyvinyl)-3-phosphoshikimate -> chorismate + hydrogenphosphate in the cytoplasm. chorismate synthase (EC 4.2.3.5), encoded by WP_002913342.1 or K685_RS0115325.
- chorismate -> Prephenate in the cytoplasm. chorismate mutase (EC 5.4.99.5), no gene assigned.
- L-Arogenate + 2-Oxoglutarate <-> L-glutamate + Prephenate in the cytoplasm. L-arogenate aminotransferase, encoded by K685_RS0103845.
- 2-Oxoglutarate + L-phenylalanine <-> L-glutamate + keto-phenylpyruvate in the cytoplasm. Phenylalanine Transaminase (EC 2.6.1.1, 2.6.1.42, 2.6.1.5, 2.6.1.57, 2.6.1.58, 2.6.1.9), encoded by K685_RS0120055 or K685_RS0111455 or (K685_RS0100130 and unknown gene).
- O2 + keto-phenylpyruvate -> 2-Hydroxyphenylacetate + Carbon dioxide in the cytoplasm. Phenylpyruvate:Oxygen Oxidoreductase (Hydroxylating, Decarboxylating) (EC 1.13.11.27), encoded by K685_RS0124695 or WP_004148702.1 or WP_004148702.1 or K685_RS0124695.
- L-Arogenate + Oxaloacetate <-> L-aspartate + Prephenate in the cytoplasm. L-arogenate:2-oxoglutarate aminotransferase (EC 2.6.1.57), encoded by K685_RS0120055 or K685_RS0111455 or K685_RS0119295 or K685_RS0120320.
- proton + Prephenate -> Carbon dioxide + Water + keto-phenylpyruvate in the cytoplasm. prephenate dehydratase (EC 4.2.1.51), encoded by K685_RS0110210.
- proton + Melilotate + Nicotinamide adenine dinucleotide - reduced + O2 -> 3-(2,3-Dihydroxyphenyl)propanoate + Water + Nicotinamide adenine dinucleotide in the cytoplasm. Melilotate 3-monooxygenase (EC 1.14.13.4), encoded by K685_RS0124735.
- proton + L-phenylalanine -> Carbon dioxide + 2-phenylethanamine in the cytoplasm. L-Phenylalanine Carboxy-Lyase (EC 4.1.1.28, 4.1.1.53), encoded by K685_RS0110970 or WP_004181636.1.
- L-phenylalanine <-> trans-Cinnamate + Ammonium in the cytoplasm. L-Phenylalanine ammonia-lyase, encoded by K685_RS0118970 or WP_004183472.1.
- Pyrroloquinoline-quinone + Quinate -> 3-Dehydroquinate + Reduced pyrroloquinoline-quinone in the cytoplasm. Quinate:pyrroloquinoline-quinone 5-oxidoreductase (EC 1.1.99.25), encoded by K685_RS0100985.
- Water + Nicotinamide adenine dinucleotide + phenylacetaldehyde -> 2 proton + Nicotinamide adenine dinucleotide - reduced + phenylacetate in the cytoplasm. Phenylacetaldehyde:NAD+ Oxidoreductase Phenylalanine Metabolism Styrene Degradation (EC 1.2.1.5), encoded by K685_RS0120170.
- ATP + Coenzyme A + phenylacetate -> AMP + phenylacetyl-CoA(4-) + Diphosphate in the cytoplasm. Phenylacetate Coenzyme A Ligase (EC 6.2.1.30), encoded by K685_RS0120245.